Pathway: Metabolic pathways - Lactococcus sp. NH2-7C (part 2 of 3)
KEGG pathway lacn01100
Organism: Lactococcus sp. NH2-7C (Prokaryotes > Bacteria > Bacilli > Lactococcus)
Projected from a reference pathway through KEGG orthologs, so not all of it need apply to this organism.
Only part of this genome's gene assignments is listed here.

Serine biosynthesis, glycerate-3P => serine (module M00020, complete in this genome)
2. 3-Phosphonooxypyruvate <=> O-Phospho-L-serine. O-Phospho-L-serine + 2-Oxoglutarate <=> 3-Phosphonooxypyruvate + L-Glutamate (R04173, EC 2.6.1.52). Catalysed by phosphoserine aminotransferase: serC (QJV49_10510).
3. O-Phospho-L-serine <=> L-Serine. O-Phospho-L-serine + H2O <=> L-Serine + Orthophosphate (R00582, EC 3.1.3.3). Catalysed by phosphoserine phosphatase: serB (QJV49_10520).

Leucine biosynthesis, 2-oxoisovalerate => 2-oxoisocaproate (module M00432, complete in this genome)
1. 3-Methyl-2-oxobutanoic acid + Acetyl-CoA <=> alpha-Isopropylmalate. Reaction R01213.
2. alpha-Isopropylmalate => (2R,3S)-3-Isopropylmalate. alpha-Isopropylmalate <=> 2-Isopropylmaleate + H2O (R03968, EC 4.2.1.33). Catalysed by 3-isopropylmalate/(R)-2-methylmalate dehydratase large subunit: leuC (QJV49_00885); 3-isopropylmalate/(R)-2-methylmalate dehydratase small subunit: leuD (QJV49_00890). Then: (2R,3S)-3-Isopropylmalate <=> 2-Isopropylmaleate + H2O (R04001, EC 4.2.1.33). Catalysed by 3-isopropylmalate/(R)-2-methylmalate dehydratase large subunit: leuC; 3-isopropylmalate/(R)-2-methylmalate dehydratase small subunit: leuD.
3. (2R,3S)-3-Isopropylmalate <=> 4-Methyl-2-oxopentanoate. (2R,3S)-3-Isopropylmalate + NAD+ <=> (2S)-2-Isopropyl-3-oxosuccinate + NADH + H+ (R04426, EC 1.1.1.85). Catalysed by 3-isopropylmalate dehydrogenase: leuB (QJV49_00880). Then: 4-Methyl-2-oxopentanoate + CO2 <=> (2S)-2-Isopropyl-3-oxosuccinate (R01652). Non-enzymatic.

dTDP-L-Rha biosynthesis, Glc-1P => dTDP-L-Rha (module M00793, complete in this genome)
1. D-Glucose 1-phosphate <=> dTDP-glucose. dTTP + D-Glucose 1-phosphate <=> Diphosphate + dTDP-glucose (R02328, EC 2.7.7.24). Catalysed by glucose-1-phosphate thymidylyltransferase: rfbA (QJV49_08295).
2. dTDP-glucose <=> dTDP-4-oxo-6-deoxy-D-glucose. dTDP-glucose <=> dTDP-4-oxo-6-deoxy-D-glucose + H2O (R06513, EC 4.2.1.46). Catalysed by dTDP-glucose 4,6-dehydratase: rfbB (QJV49_08315).
3. dTDP-4-oxo-6-deoxy-D-glucose <=> dTDP-4-dehydro-beta-L-rhamnose. Reaction R06514.
4. dTDP-4-dehydro-beta-L-rhamnose <=> dTDP-L-rhamnose. dTDP-L-rhamnose + NADP+ <=> dTDP-4-dehydro-beta-L-rhamnose + NADPH + H+ (R02777, EC 1.1.1.133). Catalysed by dTDP-4-dehydrorhamnose reductase: rfbD (QJV49_08320).

Cysteine biosynthesis, serine => cysteine (module M00021, complete in this genome)
1. L-Serine <=> O-Acetyl-L-serine. L-Serine + Acetyl-CoA <=> O-Acetyl-L-serine + CoA (R00586, EC 2.3.1.30). Catalysed by serine O-acetyltransferase: cysE (QJV49_04640).
2. O-Acetyl-L-serine + Hydrogen sulfide <=> L-Cysteine. O-Acetyl-L-serine + Hydrogen sulfide <=> L-Cysteine + Acetate (R00897, EC 2.5.1.47). Catalysed by cysteine synthase: cysK (QJV49_10110), cysK (QJV49_11600).

Proline biosynthesis, glutamate => proline (module M00015, complete in this genome)
1. L-Glutamate <=> L-Glutamyl 5-phosphate. ATP + L-Glutamate <=> ADP + L-Glutamyl 5-phosphate (R00239, EC 2.7.2.11). Catalysed by glutamate 5-kinase: proB (QJV49_02995).
2. L-Glutamyl 5-phosphate <=> L-Glutamate 5-semialdehyde. Reaction R03313.
3. L-Glutamate 5-semialdehyde <=> (S)-1-Pyrroline-5-carboxylate. L-Glutamate 5-semialdehyde <=> (S)-1-Pyrroline-5-carboxylate + H2O (R03314). Non-enzymatic.
4. (S)-1-Pyrroline-5-carboxylate <=> L-Proline. L-Proline + NADP+ <=> (S)-1-Pyrroline-5-carboxylate + NADPH + H+ (R01251, EC 1.5.1.2). Catalysed by pyrroline-5-carboxylate reductase: proC (QJV49_04800).

Galactose degradation, Leloir pathway, galactose => alpha-D-glucose-1P (module M00632, complete in this genome)
1. D-Galactose <=> alpha-D-Galactose. Reaction R10619.
2. alpha-D-Galactose <=> alpha-D-Galactose 1-phosphate. ATP + alpha-D-Galactose <=> ADP + alpha-D-Galactose 1-phosphate (R01092, EC 2.7.1.6). Catalysed by galactokinase: QJV49_05645.
3. alpha-D-Galactose 1-phosphate + UDP-glucose <=> UDP-alpha-D-galactose + D-Glucose 1-phosphate. Reaction R00955.
4. UDP-alpha-D-galactose <=> UDP-glucose. UDP-glucose <=> UDP-alpha-D-galactose (R00291, EC 5.1.3.2). Catalysed by UDP-glucose 4-epimerase: galE (QJV49_05625).

Pentose phosphate pathway (Pentose phosphate cycle) (module M00004, partly present)
1. beta-D-Glucose 6-phosphate <=> D-Glucono-1,5-lactone 6-phosphate. beta-D-Glucose 6-phosphate + NADP+ <=> D-Glucono-1,5-lactone 6-phosphate + NADPH + H+ (R02736, EC 1.1.1.363, 1.1.1.49). Catalysed by glucose-6-phosphate 1-dehydrogenase: zwf (QJV49_07010). Alternatively: beta-D-Glucose 6-phosphate + NAD+ <=> D-Glucono-1,5-lactone 6-phosphate + NADH + H+ (R10907, EC 1.1.1.363). Catalysed by glucose-6-phosphate 1-dehydrogenase: zwf.
2. D-Glucono-1,5-lactone 6-phosphate <=> 6-Phospho-D-gluconate. Reaction R02035.
3. 6-Phospho-D-gluconate <=> D-Ribulose 5-phosphate. 6-Phospho-D-gluconate + NADP+ <=> D-Ribulose 5-phosphate + CO2 + NADPH + H+ (R01528, EC 1.1.1.44). Catalysed by 6-phosphogluconate dehydrogenase: gnd (QJV49_06735), gndA (QJV49_10595). Alternatively: 6-Phospho-D-gluconate + NAD+ <=> D-Ribulose 5-phosphate + CO2 + NADH + H+ (R10221, EC 1.1.1.343). Catalysed by 6-phosphogluconate dehydrogenase: gnd, gndA.
4. D-Ribulose 5-phosphate <=> D-Xylulose 5-phosphate (R01529, EC 5.1.3.1). Catalysed by ribulose-phosphate 3-epimerase: rpe (QJV49_05380).
5. From the product of step 3: D-Ribulose 5-phosphate <=> D-Ribose 5-phosphate. D-Ribose 5-phosphate <=> D-Ribulose 5-phosphate (R01056, EC 5.3.1.6). Catalysed by ribose 5-phosphate isomerase A: rpiA (QJV49_07065).
6. D-Ribose 5-phosphate + D-Xylulose 5-phosphate <=> Sedoheptulose 7-phosphate + D-Glyceraldehyde 3-phosphate. Sedoheptulose 7-phosphate + D-Glyceraldehyde 3-phosphate <=> D-Ribose 5-phosphate + D-Xylulose 5-phosphate (R01641, EC 2.2.1.1). Catalysed by transketolase: tkt (QJV49_03065).
7. Sedoheptulose 7-phosphate + D-Glyceraldehyde 3-phosphate <=> D-Erythrose 4-phosphate + D-Fructose 6-phosphate. Reaction R08575.
8. D-Erythrose 4-phosphate + D-Xylulose 5-phosphate <=> D-Fructose 6-phosphate + D-Glyceraldehyde 3-phosphate. D-Fructose 6-phosphate + D-Glyceraldehyde 3-phosphate <=> D-Erythrose 4-phosphate + D-Xylulose 5-phosphate (R01067, EC 2.2.1.1). Catalysed by transketolase: tkt.
9. D-Fructose 6-phosphate <=> alpha-D-Glucose 6-phosphate. Reaction R13199 (QJV49_06635), as in step 2 of module M00001.
10. alpha-D-Glucose 6-phosphate <=> beta-D-Glucose 6-phosphate (R02739, EC 5.3.1.9). Catalysed by glucose-6-phosphate isomerase: QJV49_06635.

Methionine biosynthesis, aspartate => homoserine => methionine (module M00017, partly present)
1. L-Aspartate <=> 4-Phospho-L-aspartate. Reaction R00480.
2. 4-Phospho-L-aspartate <=> L-Aspartate 4-semialdehyde. Reaction R02291.
3. L-Aspartate 4-semialdehyde <=> L-Homoserine. L-Homoserine + NAD+ <=> L-Aspartate 4-semialdehyde + NADH + H+ (R01773, EC 1.1.1.3). Catalysed by homoserine dehydrogenase: QJV49_00600. Alternatively: L-Homoserine + NADP+ <=> L-Aspartate 4-semialdehyde + NADPH + H+ (R01775, EC 1.1.1.3). Catalysed by homoserine dehydrogenase: QJV49_00600.
4. L-Homoserine <=> O-Succinyl-L-homoserine. Succinyl-CoA + L-Homoserine <=> CoA + O-Succinyl-L-homoserine (R01777, EC 2.3.1.46). Catalysed by homoserine O-succinyltransferase/O-acetyltransferase: metA (QJV49_05350).
5. O-Succinyl-L-homoserine <=> L-Cystathionine. Reaction R03260.
6. From the product of step 3: L-Homoserine <=> O-Phospho-L-homoserine. ATP + L-Homoserine <=> ADP + O-Phospho-L-homoserine (R01771, EC 2.7.1.39). Catalysed by homoserine kinase: thrB (QJV49_00605).
7. O-Phospho-L-homoserine <=> L-Cystathionine. Reaction R13363.
8. L-Cystathionine <=> L-Homocysteine. L-Cystathionine + H2O <=> L-Homocysteine + Ammonia + Pyruvate (R01286, EC 4.4.1.13). Catalysed by cysteine-S-conjugate beta-lyase: QJV49_11595.
9. L-Homocysteine <=> L-Methionine. 5-Methyltetrahydropteroyltri-L-glutamate + L-Homocysteine <=> Tetrahydropteroyltri-L-glutamate + L-Methionine (R04405, EC 2.1.1.14). Catalysed by 5-methyltetrahydropteroyltriglutamate--homocysteine methyltransferase: metE (QJV49_01055).

Pimeloyl-ACP biosynthesis, BioC-BioH pathway, malonyl-ACP => pimeloyl-ACP (module M00572, partly present)
1. Malonyl-[acyl-carrier protein] <=> Malonyl-[acp] methyl ester. Reaction R09543.
2. Malonyl-[acp] methyl ester <=> 3-Ketoglutaryl-[acp] methyl ester. Malonyl-[acp] methyl ester + Malonyl-[acyl-carrier protein] <=> 3-Ketoglutaryl-[acp] methyl ester + CO2 + Acyl-carrier protein (R10115, EC 2.3.1.179). Catalysed by 3-oxoacyl-[acyl-carrier-protein] synthase II: fabF.
3. 3-Ketoglutaryl-[acp] methyl ester <=> 3-Hydroxyglutaryl-[acp] methyl ester. Reaction R10116.
4. 3-Hydroxyglutaryl-[acp] methyl ester <=> Enoylglutaryl-[acp] methyl ester. 3-Hydroxyglutaryl-[acp] methyl ester <=> Enoylglutaryl-[acp] methyl ester + H2O (R10117, EC 4.2.1.59). Catalysed by 3-hydroxyacyl-[acyl-carrier-protein] dehydratase: fabZ.
5. Enoylglutaryl-[acp] methyl ester <=> Glutaryl-[acp] methyl ester. Enoylglutaryl-[acp] methyl ester + NADPH + H+ <=> Glutaryl-[acp] methyl ester + NADP+ (R10118, EC 1.3.1.10). Catalysed by enoyl-[acyl-carrier protein] reductase I: fabI.
6. Glutaryl-[acp] methyl ester <=> 3-Ketopimeloyl-[acp] methyl ester. Glutaryl-[acp] methyl ester + Malonyl-[acyl-carrier protein] <=> 3-Ketopimeloyl-[acp] methyl ester + CO2 + Acyl-carrier protein (R10119, EC 2.3.1.179). Catalysed by 3-oxoacyl-[acyl-carrier-protein] synthase II: fabF.
7. 3-Ketopimeloyl-[acp] methyl ester <=> 3-Hydroxypimeloyl-[acp] methyl ester. Reaction R10120.
8. 3-Hydroxypimeloyl-[acp] methyl ester <=> Enoylpimeloyl-[acp] methyl ester. 3-Hydroxypimeloyl-[acp] methyl ester <=> Enoylpimeloyl-[acp] methyl ester + H2O (R10121, EC 4.2.1.59). Catalysed by 3-hydroxyacyl-[acyl-carrier-protein] dehydratase: fabZ.
9. Enoylpimeloyl-[acp] methyl ester <=> Pimeloyl-[acyl-carrier protein] methyl ester. Enoylpimeloyl-[acp] methyl ester + NADPH + H+ <=> Pimeloyl-[acyl-carrier protein] methyl ester + NADP+ (R10122, EC 1.3.1.10). Catalysed by enoyl-[acyl-carrier protein] reductase I: fabI.
10. Pimeloyl-[acyl-carrier protein] methyl ester <=> Pimeloyl-[acyl-carrier protein]. Reaction R09725.

Guanine ribonucleotide biosynthesis, IMP => GDP,GTP (module M00050, partly present)
1. IMP <=> Xanthosine 5'-phosphate. IMP + NAD+ + H2O <=> Xanthosine 5'-phosphate + NADH + H+ (R01130, EC 1.1.1.205). Catalysed by IMP dehydrogenase: guaB (QJV49_08450).
2. Xanthosine 5'-phosphate <=> GMP. ATP + Xanthosine 5'-phosphate + Ammonia <=> AMP + Diphosphate + GMP (R01230, EC 6.3.5.2). Catalysed by GMP synthase (glutamine-hydrolysing): guaA (QJV49_02335). Alternatively: ATP + Xanthosine 5'-phosphate + L-Glutamine + H2O <=> AMP + Diphosphate + GMP + L-Glutamate (R01231, EC 6.3.5.2). Catalysed by GMP synthase (glutamine-hydrolysing): guaA.
3. GMP <=> GDP. ATP + GMP <=> ADP + GDP (R00332, EC 2.7.4.8). Catalysed by guanylate kinase: gmk (QJV49_05195).
4. GDP <=> GTP. Reaction R00330.

Deoxyribonucleotide biosynthesis, ADP/GDP/CDP/UDP => dATP/dGTP/dCTP/dUTP (module M00053, partly present)
1. ADP <=> dADP. dADP + Thioredoxin disulfide + H2O <=> Thioredoxin + ADP (R02017, EC 1.17.4.1). Catalysed by ribonucleoside-diphosphate reductase alpha chain: nrdE (QJV49_12685); ribonucleoside-diphosphate reductase beta chain: nrdF (QJV49_12680).
2. dADP <=> dATP. Reaction R01137.
3. New starting compound: GDP <=> dGDP. dGDP + Thioredoxin disulfide + H2O <=> GDP + Thioredoxin (R02019, EC 1.17.4.1). Catalysed by ribonucleoside-diphosphate reductase alpha chain: nrdE; ribonucleoside-diphosphate reductase beta chain: nrdF.
4. dGDP <=> dGTP. Reaction R01857.
5. New starting compound: CDP <=> dCDP. dCDP + Thioredoxin disulfide + H2O <=> Thioredoxin + CDP (R02024, EC 1.17.4.1). Catalysed by ribonucleoside-diphosphate reductase alpha chain: nrdE; ribonucleoside-diphosphate reductase beta chain: nrdF.
6. dCDP <=> dCTP. Reaction R02326.
7. New starting compound: UDP <=> dUDP. dUDP + Thioredoxin disulfide + H2O <=> Thioredoxin + UDP (R02018, EC 1.17.4.1). Catalysed by ribonucleoside-diphosphate reductase alpha chain: nrdE; ribonucleoside-diphosphate reductase beta chain: nrdF.
8. dUDP <=> dUTP. Reaction R02331.

C5 isoprenoid biosynthesis, mevalonate pathway (module M00095, partly present)
1. Acetyl-CoA <=> Acetoacetyl-CoA. 2 Acetyl-CoA <=> CoA + Acetoacetyl-CoA (R00238, EC 2.3.1.9). Catalysed by acetyl-CoA C-acetyltransferase: QJV49_04035.
2. Acetoacetyl-CoA + Acetyl-CoA <=> (S)-3-Hydroxy-3-methylglutaryl-CoA. Reaction R01978.
3. (S)-3-Hydroxy-3-methylglutaryl-CoA <=> (R)-Mevalonate. Reaction R02082.
4. (R)-Mevalonate <=> (R)-5-Phosphomevalonate. ATP + (R)-Mevalonate <=> ADP + (R)-5-Phosphomevalonate (R02245, EC 2.7.1.36). Catalysed by mevalonate kinase: mvk (QJV49_09760).
5. (R)-5-Phosphomevalonate <=> (R)-5-Diphosphomevalonate. Reaction R03245.
6. (R)-5-Diphosphomevalonate <=> Isopentenyl diphosphate. ATP + (R)-5-Diphosphomevalonate <=> ADP + Orthophosphate + Isopentenyl diphosphate + CO2 (R01121, EC 4.1.1.33). Catalysed by diphosphomevalonate decarboxylase: mvaD (QJV49_09765).
7. Isopentenyl diphosphate <=> Dimethylallyl diphosphate (R01123, EC 5.3.3.2). Catalysed by isopentenyl-diphosphate Delta-isomerase: fni (QJV49_09775).

Ornithine-ammonia cycle (module M00978, partly present)
1. Ammonia <=> L-Glutamine. ATP + L-Glutamate + Ammonia <=> ADP + Orthophosphate + L-Glutamine (R00253, EC 6.3.1.2). Catalysed by glutamine synthetase: glnA (QJV49_06930).
2. L-Glutamine <=> Carbamoyl phosphate. 2 ATP + L-Glutamine + HCO3- + H2O <=> 2 ADP + Orthophosphate + L-Glutamate + Carbamoyl phosphate (R00575, EC 6.3.5.5). Catalysed by carbamoyl-phosphate synthase large subunit: carB (QJV49_01670).
3. Carbamoyl phosphate <=> L-Citrulline. Carbamoyl phosphate + L-Ornithine <=> Orthophosphate + L-Citrulline (R01398, EC 2.1.3.3). Catalysed by ornithine carbamoyltransferase: argF (QJV49_06035), argF (QJV49_11695).
4. L-Citrulline <=> N-(L-Arginino)succinate. Reaction R01954.
5. N-(L-Arginino)succinate <=> L-Arginine. N-(L-Arginino)succinate <=> Fumarate + L-Arginine (R01086, EC 4.3.2.1). Catalysed by argininosuccinate lyase: argH (QJV49_07980).
6. L-Arginine <=> CO2 + Ammonia. Reaction R13308.

Pyrimidine ribonucleotide biosynthesis, UMP => UDP/UTP,CDP/CTP (module M00052, partly present)
1. UMP <=> UDP. ATP + UMP <=> ADP + UDP (R00158, EC 2.7.4.22). Catalysed by uridylate kinase: pyrH (QJV49_05910).
2. UDP <=> UTP. Reaction R00156.
3. UTP <=> CTP. ATP + UTP + Ammonia <=> ADP + Orthophosphate + CTP (R00571, EC 6.3.4.2). Catalysed by CTP synthase: QJV49_09955. Alternatively: ATP + UTP + L-Glutamine + H2O <=> ADP + Orthophosphate + CTP + L-Glutamate (R00573, EC 6.3.4.2). Catalysed by CTP synthase: QJV49_09955.
4. CTP <=> CDP. Reaction R00570.

Isoleucine biosynthesis, pyruvate => 2-oxobutanoate (module M00535, partly present)
1. Pyruvate <=> (R)-2-Methylmalate. Reaction R07399.
2. (R)-2-Methylmalate <=> 2-Methylmaleate. (R)-2-Methylmalate <=> 2-Methylmaleate + H2O (R03896, EC 4.2.1.35). Catalysed by 3-isopropylmalate/(R)-2-methylmalate dehydratase large subunit: leuC; 3-isopropylmalate/(R)-2-methylmalate dehydratase small subunit: leuD.
3. 2-Methylmaleate <=> D-erythro-3-Methylmalate. 2-Methylmaleate + H2O <=> D-erythro-3-Methylmalate (R03898, EC 4.2.1.35). Catalysed by 3-isopropylmalate/(R)-2-methylmalate dehydratase large subunit: leuC; 3-isopropylmalate/(R)-2-methylmalate dehydratase small subunit: leuD.
4. D-erythro-3-Methylmalate <=> 2-Oxobutanoate. 2-Oxobutanoate + CO2 + NADH + H+ <=> D-erythro-3-Methylmalate + NAD+ (R00994, EC 1.1.1.85). Catalysed by 3-isopropylmalate dehydrogenase: leuB.

Further reactions
  3-Oxohexanoyl-CoA <=> Butanoyl-CoA + Acetyl-CoA. Acetyl-CoA + Butanoyl-CoA <=> CoA + 3-Oxohexanoyl-CoA (R01177, EC 2.3.1.9). Catalysed by acetyl-CoA C-acetyltransferase: QJV49_04035.
  Acetyl-CoA <=> Malonyl-CoA. ATP + Acetyl-CoA + HCO3- <=> ADP + Orthophosphate + Malonyl-CoA (R00742, EC 6.4.1.2). Catalysed by acetyl-CoA carboxylase, biotin carboxylase subunit: accC (QJV49_11580); acetyl-CoA carboxylase carboxyl transferase subunit beta: accD (QJV49_11585); acetyl-CoA carboxylase biotin carboxyl carrier protein: accB (QJV49_11570).
  Malonyl-CoA + Acyl-carrier protein <=> Malonyl-[acyl-carrier protein]. Malonyl-CoA + Acyl-carrier protein <=> CoA + Malonyl-[acyl-carrier protein] (R01626, EC 2.3.1.39). Catalysed by [acyl-carrier-protein] S-malonyltransferase: fabD (QJV49_11555).
  Acetaldehyde <=> Acetyl-CoA. Acetaldehyde + CoA + NAD+ <=> Acetyl-CoA + NADH + H+ (R00228, EC 1.2.1.10). Catalysed by acetaldehyde dehydrogenase / alcohol dehydrogenase: adhE (QJV49_06580).
  Pyruvate <=> Oxaloacetate. ATP + Pyruvate + HCO3- <=> ADP + Orthophosphate + Oxaloacetate (R00344, EC 6.4.1.1). Catalysed by pyruvate carboxylase: QJV49_10755.
  2-Oxoglutarate <=> L-Glutamate. L-Glutamate + NADP+ + H2O <=> 2-Oxoglutarate + Ammonia + NADPH + H+ (R00248, EC 1.4.1.13). Catalysed by glutamate synthase (NADPH) large chain: gltB (QJV49_01210).
  D-Fructose 1,6-bisphosphate <=> D-Fructose 6-phosphate. D-Fructose 1,6-bisphosphate + H2O <=> D-Fructose 6-phosphate + Orthophosphate (R00762, EC 3.1.3.11). Catalysed by fructose-1,6-bisphosphatase III: QJV49_08630.
  GTP <=> Formamidopyrimidine nucleoside triphosphate. GTP + H2O <=> Formamidopyrimidine nucleoside triphosphate (R00428, EC 3.5.4.16). Catalysed by GTP cyclohydrolase IA: folE (QJV49_00575).
  Formamidopyrimidine nucleoside triphosphate <=> 2,5-Diaminopyrimidine nucleoside triphosphate. Formamidopyrimidine nucleoside triphosphate + H2O <=> 2,5-Diaminopyrimidine nucleoside triphosphate + Formate (R05046, EC 3.5.4.16). Catalysed by GTP cyclohydrolase IA: folE.
  2,5-Diaminopyrimidine nucleoside triphosphate <=> 2,5-Diamino-6-(5'-triphosphoryl-3',4'-trihydroxy-2'-oxopentyl)-amino-4-oxopyrimidine (R05048, EC 3.5.4.16). Catalysed by GTP cyclohydrolase IA: folE.
  2,5-Diamino-6-(5'-triphosphoryl-3',4'-trihydroxy-2'-oxopentyl)-amino-4-oxopyrimidine <=> 7,8-Dihydroneopterin 3'-triphosphate. 7,8-Dihydroneopterin 3'-triphosphate + H2O <=> 2,5-Diamino-6-(5'-triphosphoryl-3',4'-trihydroxy-2'-oxopentyl)-amino-4-oxopyrimidine (R04639, EC 3.5.4.16). Catalysed by GTP cyclohydrolase IA: folE.
  7,8-Dihydroneopterin <=> 6-(Hydroxymethyl)-7,8-dihydropterin. 7,8-Dihydroneopterin <=> Glycolaldehyde + 6-(Hydroxymethyl)-7,8-dihydropterin (R03504, EC 4.1.2.25). Catalysed by 7,8-dihydroneopterin aldolase/epimerase/oxygenase: folB (QJV49_00570).
  6-(Hydroxymethyl)-7,8-dihydropterin <=> 6-Hydroxymethyl-7,8-dihydropterin diphosphate. ATP + 6-(Hydroxymethyl)-7,8-dihydropterin <=> AMP + 6-Hydroxymethyl-7,8-dihydropterin diphosphate (R03503, EC 2.7.6.3). Catalysed by 2-amino-4-hydroxy-6-hydroxymethyldihydropteridine diphosphokinase: folE.
  6-(Hydroxymethyl)-7,8-dihydropterin <=> Dihydropteroate. 6-(Hydroxymethyl)-7,8-dihydropterin + 4-Aminobenzoate <=> Dihydropteroate + H2O (R03066, EC 2.5.1.15). Catalysed by dihydropteroate synthase: folP (QJV49_00580).
  6-Hydroxymethyl-7,8-dihydropterin diphosphate <=> Dihydropteroate. 6-Hydroxymethyl-7,8-dihydropterin diphosphate + 4-Aminobenzoate <=> Diphosphate + Dihydropteroate (R03067, EC 2.5.1.15). Catalysed by dihydropteroate synthase: folP.
  L-Methionine <=> S-Adenosyl-L-methionine. Orthophosphate + Diphosphate + S-Adenosyl-L-methionine <=> ATP + L-Methionine + H2O (R00177, EC 2.5.1.6). Catalysed by S-adenosylmethionine synthetase: metK (QJV49_05210).
  Glycine <=> L-Serine. 5,10-Methylenetetrahydrofolate + Glycine + H2O <=> Tetrahydrofolate + L-Serine (R00945, EC 2.1.2.1). Catalysed by glycine hydroxymethyltransferase: glyA (QJV49_10500).
  D-Glycerate <=> 2-Phospho-D-glycerate. D-Glycerate + ATP <=> 2-Phospho-D-glycerate + ADP (R08572, EC 2.7.1.165). Catalysed by glycerate 2-kinase: QJV49_12045.
  L-Glutamate <=> L-Glutamyl-tRNA(Glu). tRNA(Glu) + L-Glutamate + ATP <=> L-Glutamyl-tRNA(Glu) + Diphosphate + AMP (R05578, EC 6.1.1.24). Catalysed by nondiscriminating glutamyl-tRNA synthetase: gltX (QJV49_06115).
  Protoporphyrin <=> Heme. Protoporphyrin + Fe2+ <=> Heme + 2 H+ (R00310, EC 4.98.1.1). Catalysed by protoporphyrin/coproporphyrin ferrochelatase: hemH (QJV49_02790).
  Glycine <=> Ammonia. Glycine + Tetrahydrofolate + NAD+ <=> 5,10-Methylenetetrahydrofolate + Ammonia + CO2 + NADH + H+ (R01221, EC 1.4.1.27). Catalysed by dihydrolipoyl dehydrogenase: lpdA.
  Uridine <=> alpha-D-Ribose 1-phosphate. Uridine + Orthophosphate <=> Uracil + alpha-D-Ribose 1-phosphate (R01876, EC 2.4.2.2, 2.4.2.3). Catalysed by pyrimidine-nucleoside phosphorylase: QJV49_02120; uridine phosphorylase: QJV49_11865.
  Guanosine <=> alpha-D-Ribose 1-phosphate. Guanosine + Orthophosphate <=> Guanine + alpha-D-Ribose 1-phosphate (R02147, EC 2.4.2.1). Catalysed by purine-nucleoside phosphorylase: deoD (QJV49_12465).
  Adenylyl-[sulfur-carrier protein] <=> Thiocarboxy-[sulfur-carrier protein]. [Enzyme]-S-sulfanylcysteine + Adenylyl-[sulfur-carrier protein] + Reduced acceptor <=> AMP + Thiocarboxy-[sulfur-carrier protein] + [Enzyme]-cysteine + Acceptor (R07461, EC 2.8.1.4). Catalysed by tRNA uracil 4-sulfurtransferase: thiI (QJV49_09550).
  4-Amino-5-hydroxymethyl-2-methylpyrimidine diphosphate + 2-(2-Carboxy-4-methylthiazol-5-yl)ethyl phosphate <=> Thiamin monophosphate. 4-Amino-5-hydroxymethyl-2-methylpyrimidine diphosphate + 2-(2-Carboxy-4-methylthiazol-5-yl)ethyl phosphate <=> Thiamin monophosphate + Diphosphate + CO2 (R10712, EC 2.5.1.3). Catalysed by thiamine-phosphate pyrophosphorylase: thiE.
  L-Aspartate 4-semialdehyde <=> (2S,4S)-4-Hydroxy-2,3,4,5-tetrahydrodipicolinate. L-Aspartate 4-semialdehyde + Pyruvate <=> (2S,4S)-4-Hydroxy-2,3,4,5-tetrahydrodipicolinate + H2O (R10147, EC 4.3.3.7). Catalysed by 4-hydroxy-tetrahydrodipicolinate synthase: dapA (QJV49_03040).
  (2S,4S)-4-Hydroxy-2,3,4,5-tetrahydrodipicolinate <=> 2,3,4,5-Tetrahydrodipicolinate. 2,3,4,5-Tetrahydrodipicolinate + NAD+ + H2O <=> (2S,4S)-4-Hydroxy-2,3,4,5-tetrahydrodipicolinate + NADH + H+ (R04198, EC 1.17.1.8). Catalysed by 4-hydroxy-tetrahydrodipicolinate reductase: dapB (QJV49_02750).
  (2S,4S)-4-Hydroxy-2,3,4,5-tetrahydrodipicolinate <=> 2,3,4,5-Tetrahydrodipicolinate. 2,3,4,5-Tetrahydrodipicolinate + NADP+ + H2O <=> (2S,4S)-4-Hydroxy-2,3,4,5-tetrahydrodipicolinate + NADPH + H+ (R04199, EC 1.17.1.8). Catalysed by 4-hydroxy-tetrahydrodipicolinate reductase: dapB.
  D-Xylulose <=> D-Xylulose 5-phosphate. ATP + D-Xylulose <=> ADP + D-Xylulose 5-phosphate (R01639, EC 2.7.1.17). Catalysed by xylulokinase: xylB (QJV49_02480).
  2,3,4,5-Tetrahydrodipicolinate <=> N-Succinyl-2-L-amino-6-oxoheptanedioate. Succinyl-CoA + 2,3,4,5-Tetrahydrodipicolinate + H2O <=> CoA + N-Succinyl-2-L-amino-6-oxoheptanedioate (R04365, EC 2.3.1.117). Catalysed by 2,3,4,5-tetrahydropyridine-2,6-dicarboxylate N-succinyltransferase: dapD (QJV49_08830).
  Coproporphyrin III <=> Fe-coproporphyrin III. Fe-coproporphyrin III + 2 H+ <=> Coproporphyrin III + Fe2+ (R11329, EC 4.99.1.9). Catalysed by protoporphyrin/coproporphyrin ferrochelatase: hemH.
  Deamino-NAD+ <=> NAD+. ATP + Deamino-NAD+ + Ammonia <=> AMP + Diphosphate + NAD+ (R00189, EC 6.3.1.5). Catalysed by NAD+ synthase: nadE (QJV49_00325).
  (Z)-But-2-ene-1,2,3-tricarboxylate <=> (2S,3R)-3-Hydroxybutane-1,2,3-tricarboxylate. (2S,3R)-3-Hydroxybutane-1,2,3-tricarboxylate <=> (Z)-But-2-ene-1,2,3-tricarboxylate + H2O (R04425, EC 4.2.1.99). Catalysed by aconitate hydratase A / 2-methylisocitrate dehydratase: acnA.
  L-Leucine <=> 4-Methyl-2-oxopentanoate. L-Leucine + 2-Oxoglutarate <=> 4-Methyl-2-oxopentanoate + L-Glutamate (R01090, EC 2.6.1.42). Catalysed by branched-chain amino acid aminotransferase: QJV49_01220.
  D-Fructose 6-phosphate <=> D-Mannose 6-phosphate. D-Mannose 6-phosphate <=> D-Fructose 6-phosphate (R00772, EC 5.3.1.8). Catalysed by mannose-6-phosphate isomerase: manA (QJV49_11535).
  N-Acetyl-L-glutamate <=> N-Acetyl-L-glutamate 5-phosphate. ATP + N-Acetyl-L-glutamate <=> ADP + N-Acetyl-L-glutamate 5-phosphate (R02649, EC 2.7.2.8). Catalysed by acetylglutamate kinase: argB (QJV49_11690).
  N-Acetyl-L-glutamate 5-phosphate <=> N-Acetyl-L-glutamate 5-semialdehyde. N-Acetyl-L-glutamate 5-semialdehyde + Orthophosphate + NADP+ <=> N-Acetyl-L-glutamate 5-phosphate + NADPH + H+ (R03443, EC 1.2.1.38). Catalysed by N-acetyl-gamma-glutamyl-phosphate reductase: argC (QJV49_11675).
  Indoleglycerol phosphate <=> Indole. Indoleglycerol phosphate <=> Indole + D-Glyceraldehyde 3-phosphate (R02340, EC 4.2.1.20). Catalysed by tryptophan synthase alpha chain: trpA.
  2-Dehydro-3-deoxy-D-arabino-heptonate 7-phosphate <=> 3-Dehydroquinate. 2-Dehydro-3-deoxy-D-arabino-heptonate 7-phosphate <=> 3-Dehydroquinate + Orthophosphate (R03083, EC 4.2.3.4). Catalysed by 3-dehydroquinate synthase: aroB (QJV49_03885).
  3-Dehydroquinate <=> 3-Dehydroshikimate. 3-Dehydroquinate <=> 3-Dehydroshikimate + H2O (R03084, EC 4.2.1.10). Catalysed by 3-dehydroquinate dehydratase I: aroD (QJV49_03170).
  Shikimate 3-phosphate <=> 5-O-(1-Carboxyvinyl)-3-phosphoshikimate. Phosphoenolpyruvate + Shikimate 3-phosphate <=> Orthophosphate + 5-O-(1-Carboxyvinyl)-3-phosphoshikimate (R03460, EC 2.5.1.19). Catalysed by 3-phosphoshikimate 1-carboxyvinyltransferase: aroA (QJV49_03825).
  5-O-(1-Carboxyvinyl)-3-phosphoshikimate <=> Chorismate. 5-O-(1-Carboxyvinyl)-3-phosphoshikimate <=> Chorismate + Orthophosphate (R01714, EC 4.2.3.5). Catalysed by chorismate synthase: aroC (QJV49_03865).
  Acetyl phosphate <=> Acetyl-CoA. Acetyl-CoA + Orthophosphate <=> CoA + Acetyl phosphate (R00230, EC 2.3.1.8). Catalysed by phosphate acetyltransferase: pta (QJV49_03260).
  5,10-Methylenetetrahydrofolate <=> 5-Methyltetrahydrofolate. 5-Methyltetrahydrofolate + NAD+ <=> 5,10-Methylenetetrahydrofolate + NADH + H+ (R07168, EC 1.5.1.54). Catalysed by methylenetetrahydrofolate reductase (NADH): metF (QJV49_01050).
  2-Oxo-3-hydroxy-4-phosphobutanoate <=> O-Phospho-4-hydroxy-L-threonine. O-Phospho-4-hydroxy-L-threonine + 2-Oxoglutarate <=> 2-Oxo-3-hydroxy-4-phosphobutanoate + L-Glutamate (R05085, EC 2.6.1.52). Catalysed by phosphoserine aminotransferase: serC.
  Adenosine <=> Inosine. Adenosine + H2O <=> Inosine + Ammonia (R01560, EC 3.5.4.4). Catalysed by adenosine deaminase: add (QJV49_08870).
  Inosine <=> Hypoxanthine. Inosine + Orthophosphate <=> Hypoxanthine + alpha-D-Ribose 1-phosphate (R01863, EC 2.4.2.1). Catalysed by purine-nucleoside phosphorylase: deoD.
  Thiamin monophosphate <=> Thiamine. Thiamin monophosphate + H2O <=> Thiamine + Orthophosphate (R02135, EC 3.1.3.100). Catalysed by ribosome biogenesis GTPase / thiamine phosphate phosphatase: rsgA (QJV49_05395).
  Orotate + 5-Phospho-alpha-D-ribose 1-diphosphate <=> Orotidine 5'-phosphate. Orotidine 5'-phosphate + Diphosphate <=> Orotate + 5-Phospho-alpha-D-ribose 1-diphosphate (R01870, EC 2.4.2.10). Catalysed by orotate phosphoribosyltransferase: pyrE (QJV49_00160).
  Orotidine 5'-phosphate <=> UMP. Orotidine 5'-phosphate <=> UMP + CO2 (R00965, EC 4.1.1.23). Catalysed by orotidine-5'-phosphate decarboxylase: pyrF (QJV49_01600).
  L-Threonine <=> 2-Oxobutanoate. L-Threonine <=> 2-Oxobutanoate + Ammonia (R00996, EC 4.3.1.19). Catalysed by threonine dehydratase: ilvA (QJV49_00920).
  dTMP <=> dTDP. ATP + dTMP <=> ADP + dTDP (R02094, EC 2.7.4.9). Catalysed by dTMP kinase: tmk (QJV49_09645).
  D-Glucuronate <=> D-Fructuronate (R01482, EC 5.3.1.12). Catalysed by glucuronate isomerase: uxaC (QJV49_03095).
  L-Tyrosine <=> 3-(4-Hydroxyphenyl)pyruvate. L-Tyrosine + 2-Oxoglutarate <=> 3-(4-Hydroxyphenyl)pyruvate + L-Glutamate (R00734, EC 2.6.1.9). Catalysed by histidinol-phosphate aminotransferase: hisC.
  O-Phospho-L-homoserine <=> L-Threonine. O-Phospho-L-homoserine + H2O <=> L-Threonine + Orthophosphate (R01466, EC 4.2.3.1). Catalysed by threonine synthase: thrC (QJV49_06335).
  D-Galacturonate <=> D-Tagaturonate (R01983, EC 5.3.1.12). Catalysed by glucuronate isomerase: uxaC.
  L-Serine <=> Pyruvate. L-Serine <=> Pyruvate + Ammonia (R00220, EC 4.3.1.17, 4.3.1.19). Catalysed by L-serine dehydratase: sdaAB (QJV49_11800), sdaAA (QJV49_11805); threonine dehydratase: ilvA.
  Decaprenol phosphate + UDP-N-acetyl-D-glucosamine <=> GlcNAc-pyrophosphoryldecaprenol. UDP-N-acetyl-D-glucosamine + Decaprenol phosphate <=> UMP + GlcNAc-pyrophosphoryldecaprenol (R12075, EC 2.7.8.35). Catalysed by UDP-GlcNAc:undecaprenyl-phosphate/decaprenyl-phosphate GlcNAc-1-phosphate transferase: QJV49_04090.
  N6-(1,2-Dicarboxyethyl)-AMP <=> AMP. N6-(1,2-Dicarboxyethyl)-AMP <=> Fumarate + AMP (R01083, EC 4.3.2.2). Catalysed by adenylosuccinate lyase: purB.
  Dihydrolipoylprotein <=> Lipoylprotein. Dihydrolipoylprotein + NAD+ <=> Lipoylprotein + NADH + H+ (R03815, EC 1.8.1.4). Catalysed by dihydrolipoyl dehydrogenase: lpdA.
  (S)-1-Pyrroline-5-carboxylate <=> L-Proline. L-Proline + NAD+ <=> (S)-1-Pyrroline-5-carboxylate + NADH + H+ (R01248, EC 1.5.1.2). Catalysed by pyrroline-5-carboxylate reductase: proC.
  Prephenate <=> Phenylpyruvate. Prephenate <=> Phenylpyruvate + H2O + CO2 (R01373, EC 4.2.1.51). Catalysed by prephenate dehydratase: pheA (QJV49_03815).
  Phenylpyruvate <=> L-Phenylalanine. L-Phenylalanine + 2-Oxoglutarate <=> Phenylpyruvate + L-Glutamate (R00694, EC 2.6.1.9). Catalysed by histidinol-phosphate aminotransferase: hisC.
  L-Arogenate <=> L-Phenylalanine. L-Arogenate <=> L-Phenylalanine + H2O + CO2 (R00691, EC 4.2.1.51). Catalysed by prephenate dehydratase: pheA.
  Starch <=> D-Glucose 1-phosphate. Starch + Orthophosphate <=> Amylose + D-Glucose 1-phosphate (R02111, EC 2.4.1.1). Catalysed by glycogen phosphorylase: QJV49_11190; 4-alpha-glucanotransferase: QJV49_11170.
  UDP-N-acetyl-alpha-D-glucosamine <=> UDP-N-acetyl-D-mannosamine (R00420, EC 5.1.3.14). Catalysed by UDP-N-acetylglucosamine 2-epimerase (non-hydrolysing): wecB (QJV49_01115).
  2-Oxoadipate <=> Glutaryl-CoA. 2-Oxoadipate + CoA + NAD+ <=> Glutaryl-CoA + CO2 + NADH + H+ (R01933, EC 1.2.1.-). Catalysed by dihydrolipoyl dehydrogenase: lpdA.
  Malonyl-[acyl-carrier protein] + Hexadecanoyl-[acp] <=> 3-Oxostearoyl-[acp]. Hexadecanoyl-[acp] + Malonyl-[acyl-carrier protein] <=> 3-Oxostearoyl-[acp] + Acyl-carrier protein + CO2 (R07762, EC 2.3.1.179). Catalysed by 3-oxoacyl-[acyl-carrier-protein] synthase II: fabF.
  (3R)-3-Hydroxyoctadecanoyl-[acyl-carrier protein] <=> (2E)-Octadecenoyl-[acp]. (3R)-3-Hydroxyoctadecanoyl-[acyl-carrier protein] <=> (2E)-Octadecenoyl-[acp] + H2O (R07764, EC 2.3.1.-, 4.2.1.-). Catalysed by 3-hydroxyacyl-[acyl-carrier-protein] dehydratase: fabZ.
